# Metabolic pathways - Roseovarius mucosus (part 7 of 8)
KEGG pathway rmm01100
Organism: Roseovarius mucosus (Prokaryotes > Bacteria > Alphaproteobacteria > Roseovarius)
The steps and any description are KEGG's general ones. This genome's genes are matched to them by orthology.
Only part of this genome's gene assignments is listed here.

Further reactions:
  Hypoxanthine <=> Adenine. Adenine + H2O <=> Hypoxanthine + Ammonia (R01244, EC 3.5.4.2). Catalysed by adenine deaminase: ade (ROSMUCSMR3_01682).
  IMP <=> Hypoxanthine. IMP + Diphosphate <=> Hypoxanthine + 5-Phospho-alpha-D-ribose 1-diphosphate (R01132, EC 2.4.2.8). Catalysed by hypoxanthine phosphoribosyltransferase: hpt.
  all-trans-Neurosporene <=> Chloroxanthin. all-trans-Neurosporene + H2O <=> Chloroxanthin (R07532, EC 4.2.1.131). Catalysed by carotenoid 1,2-hydratase: crtC.
  Chloroxanthin <=> 3,4-Dihydrospheroidene. Chloroxanthin + S-Adenosyl-L-methionine <=> 3,4-Dihydrospheroidene + S-Adenosyl-L-homocysteine (R07533, EC 2.1.1.210). Catalysed by demethylspheroidene O-methyltransferase: crtF.
  Chloroxanthin <=> Demethylspheroidene (R07534, EC 1.3.99.27). Catalysed by 1-hydroxycarotenoid 3,4-desaturase: crtD.
  Demethylspheroidene <=> Spheroidene. Demethylspheroidene + S-Adenosyl-L-methionine <=> Spheroidene + S-Adenosyl-L-homocysteine (R07535, EC 2.1.1.210). Catalysed by demethylspheroidene O-methyltransferase: crtF.
  Spheroidene <=> Hydroxyspheroidene. Spheroidene + H2O <=> Hydroxyspheroidene (R07536, EC 4.2.1.131). Catalysed by carotenoid 1,2-hydratase: crtC.
  Hydroxyspheroidene <=> Hydroxyspheroidenone. Hydroxyspheroidene + 2 Oxygen + 4 Reduced ferredoxin + 4 H+ <=> Hydroxyspheroidenone + 3 H2O + 4 Oxidized ferredoxin (R07538, EC 1.14.15.9). Catalysed by spheroidene monooxygenase: crtA (ROSMUCSMR3_03882).
  Spheroidene <=> Spheroidenone. Spheroidene + 2 Oxygen + 4 Reduced ferredoxin + 4 H+ <=> Spheroidenone + 3 H2O + 4 Oxidized ferredoxin (R07537, EC 1.14.15.9). Catalysed by spheroidene monooxygenase: crtA.
  Spheroidenone <=> Hydroxyspheroidenone. Spheroidenone + H2O <=> Hydroxyspheroidenone (R07539, EC 4.2.1.131). Catalysed by carotenoid 1,2-hydratase: crtC.
  Dimethylallyl diphosphate <=> tRNA containing 6-isopentenyladenosine. Dimethylallyl diphosphate + tRNA adenine <=> Diphosphate + tRNA containing 6-isopentenyladenosine (R01122, EC 2.5.1.75). Catalysed by tRNA dimethylallyltransferase: miaA (ROSMUCSMR3_00972).
  3-Methyl-2-oxobutanoic acid <=> L-Valine. L-Valine + H2O + NAD+ <=> 3-Methyl-2-oxobutanoic acid + Ammonia + NADH + H+ (R01434, EC 1.4.1.9). Catalysed by leucine dehydrogenase: ldh (ROSMUCSMR3_02235).
  (S)-3-Methyl-2-oxopentanoic acid <=> L-Isoleucine. L-Isoleucine + NAD+ + H2O <=> (S)-3-Methyl-2-oxopentanoic acid + Ammonia + NADH + H+ (R02196, EC 1.4.1.9). Catalysed by leucine dehydrogenase: ldh.
  D-Fructose 1-phosphate <=> Glycerone phosphate. D-Fructose 1-phosphate <=> Glycerone phosphate + D-Glyceraldehyde (R02568, EC 4.1.2.13). Catalysed by fructose-bisphosphate aldolase, class I: fda.
  D-Mannose <=> D-Mannose 6-phosphate. Protein N(pi)-phospho-L-histidine + D-Mannose <=> Protein histidine + D-Mannose 6-phosphate (R02630, EC 2.7.1.191). Catalysed by mannose PTS system EIIA component: manX (ROSMUCSMR3_03242).
  beta-D-Glucose <=> beta-D-Glucose 6-phosphate. ATP + beta-D-Glucose <=> ADP + beta-D-Glucose 6-phosphate (R01600, EC 2.7.1.2). Catalysed by glucokinase: glk.
  CTP <=> CMP. CTP + H2O <=> CMP + Diphosphate (R00515, EC 3.6.1.9). Catalysed by nucleoside triphosphate diphosphatase: mazG.
  CMP <=> Cytidine. CMP + H2O <=> Cytidine + Orthophosphate (R00511, EC 3.1.3.5). Catalysed by 5'/3'-nucleotidase: surE.
  CDP <=> CMP. ATP + CMP <=> ADP + CDP (R00512, EC 2.7.4.25). Catalysed by CMP/dCMP kinase: cmk (ROSMUCSMR3_02466).
  dUDP <=> dUMP. ATP + dUMP <=> ADP + dUDP (R02098, EC 2.7.4.9). Catalysed by dTMP kinase: tmk.
  D-Lysine <=> 6-Amino-2-oxohexanoate. D-Lysine + 2-Oxo acid <=> 6-Amino-2-oxohexanoate + D-Amino acid (R02851, EC 2.6.1.21). Catalysed by D-alanine transaminase: dat.
  L-Serine <=> Dehydroalanine. L-Serine <=> Dehydroalanine + H2O (R00590, EC 4.3.1.17). Catalysed by L-serine dehydratase: tdcG.
  L-Serine <=> 5,10-Methylenetetrahydromethanopterin. L-Serine + 5,6,7,8-Tetrahydromethanopterin <=> 5,10-Methylenetetrahydromethanopterin + Glycine + H2O (R09099, EC 2.1.2.1). Catalysed by glycine hydroxymethyltransferase: glyA, glyA2.
  Chitobiose <=> N-Acetyl-D-glucosamine. Chitobiose + H2O <=> 2 N-Acetyl-D-glucosamine (R00022, EC 3.2.1.52). Catalysed by beta-N-acetylhexosaminidase: nagZ (ROSMUCSMR3_00307).
  Uroporphyrinogen I <=> Coproporphyrinogen I. Uroporphyrinogen I <=> Coproporphyrinogen I + 4 CO2 (R04972, EC 4.1.1.37). Catalysed by uroporphyrinogen decarboxylase: hemE.
  Protoporphyrin <=> Magnesium protoporphyrin. ATP + Protoporphyrin + Magnesium cation + H2O <=> ADP + Orthophosphate + Magnesium protoporphyrin + 2 H+ (R03877, EC 6.6.1.1). Catalysed by magnesium chelatase subunit H: cobN (ROSMUCSMR3_00883); magnesium chelatase subunit D: bchD (ROSMUCSMR3_03880); magnesium chelatase subunit I: bchI (ROSMUCSMR3_03881).
  Magnesium protoporphyrin <=> Magnesium protoporphyrin monomethyl ester. S-Adenosyl-L-methionine + Magnesium protoporphyrin <=> S-Adenosyl-L-homocysteine + Magnesium protoporphyrin monomethyl ester (R04237, EC 2.1.1.11). Catalysed by magnesium-protoporphyrin O-methyltransferase: bchM (ROSMUCSMR3_00885).
  Links NADPH + Magnesium protoporphyrin monomethyl ester and NADP+ + Divinylprotochlorophyllide. Magnesium protoporphyrin monomethyl ester + 3 NADPH + 3 H+ + 3 Oxygen <=> Divinylprotochlorophyllide + 3 NADP+ + 5 H2O (R10068, EC 1.14.13.81). Catalysed by magnesium-protoporphyrin IX monomethyl ester (oxidative) cyclase: ROSMUCSMR3_00891.
  Divinylprotochlorophyllide <=> Protochlorophyllide. Divinylprotochlorophyllide + 2 H+ <=> Protochlorophyllide (R06271). Catalysed by divinyl protochlorophyllide a 8-vinyl-reductase: ROSMUCSMR3_02635.
  Chlorophyllide <=> Chlorophyll a. Chlorophyllide + Phytyl diphosphate <=> Chlorophyll a + Diphosphate (R06284, EC 2.5.1.62). Catalysed by chlorophyll/bacteriochlorophyll a synthase: ROSMUCSMR3_00877.
  Protochlorophyllide <=> Chlorophyllide. Chlorophyllide + Oxidized ferredoxin + 2 ADP + 2 Orthophosphate <=> Protochlorophyllide + Reduced ferredoxin + 2 ATP + 2 H2O (R06282, EC 1.3.7.7). Catalysed by light-independent protochlorophyllide reductase subunit L: bchL (ROSMUCSMR3_00884); light-independent protochlorophyllide reductase subunit N: bchN (ROSMUCSMR3_00881); light-independent protochlorophyllide reductase subunit B: bchB (ROSMUCSMR3_00882).
  Divinylprotochlorophyllide <=> Protochlorophyllide. Divinylprotochlorophyllide + NADPH + H+ <=> Protochlorophyllide + NADP+ (R06896, EC 1.3.1.75). Catalysed by divinyl chlorophyllide a 8-vinyl-reductase: ROSMUCSMR3_01081.
  Heme <=> Heme O. Heme + H2O + trans,trans-Farnesyl diphosphate <=> Heme O + Diphosphate (R07411, EC 2.5.1.141). Catalysed by heme o synthase: ctaB (ROSMUCSMR3_01358).
  Heme O <=> Heme A. Heme O + H2O + 2 Acceptor <=> Heme A + 2 Reduced acceptor (R07412, EC 1.17.99.9). Catalysed by heme a synthase: ctaA (ROSMUCSMR3_00718).
  alpha-D-Ribose 1-phosphate <=> D-Ribose 5-phosphate (R01057, EC 5.4.2.2). Catalysed by phosphomannomutase / phosphoglucomutase: algC.
  UMP <=> UTP. UTP + H2O <=> UMP + Diphosphate (R00662, EC 3.6.1.9). Catalysed by nucleoside triphosphate diphosphatase: mazG.
  UMP <=> Uridine. UMP + H2O <=> Uridine + Orthophosphate (R00963, EC 3.1.3.5). Catalysed by 5'/3'-nucleotidase: surE.
  UMP <=> Uracil. UMP + Diphosphate <=> Uracil + 5-Phospho-alpha-D-ribose 1-diphosphate (R00966, EC 2.4.2.9). Catalysed by uracil phosphoribosyltransferase: upp (ROSMUCSMR3_03808).
  Thiamin diphosphate <=> Thiamin monophosphate. Thiamin diphosphate + H2O <=> Thiamin monophosphate + Orthophosphate (R00615, EC 3.6.1.-). Catalysed by ribosome biogenesis GTPase / thiamine phosphate phosphatase: rsgA.
  Thiamin diphosphate <=> Thiamin triphosphate. Thiamin diphosphate + ADP <=> Thiamin triphosphate + AMP (R11319, EC 2.7.4.3). Catalysed by adenylate kinase: adk.
  Triacylated phosphatidyl-myo-inositol monomannoside <=> Triacylated phosphatidyl-myo-inositol dimannoside. GDP-D-mannose + Triacylated phosphatidyl-myo-inositol monomannoside <=> GDP + Triacylated phosphatidyl-myo-inositol dimannoside (R12041, EC 2.4.1.346). Catalysed by phosphatidyl-myo-inositol dimannoside synthase: pimB (ROSMUCSMR3_01261).
  Phosphatidyl-myo-inositol monomannoside <=> Phosphatidyl-myo-inositol dimannoside. GDP-D-mannose + Phosphatidyl-myo-inositol monomannoside <=> GDP + Phosphatidyl-myo-inositol dimannoside (R12040, EC 2.4.1.346). Catalysed by phosphatidyl-myo-inositol dimannoside synthase: pimB.
  Menaquinone <=> Menaquinol. Menaquinone + H+ + NADH <=> Menaquinol + NAD+ (R02964, EC 1.6.5.2). Catalysed by NAD(P)H dehydrogenase (quinone): qorB (ROSMUCSMR3_04208).
  2-Polyprenyl-6-methoxyphenol <=> 2-Polyprenyl-6-methoxy-1,4-benzoquinone. 2-Polyprenyl-6-methoxyphenol + Oxygen <=> 2-Polyprenyl-6-methoxy-1,4-benzoquinone + H2O (R08773, EC 1.14.13.-). Catalysed by 2-octaprenyl-6-methoxyphenol hydroxylase: ubiH, ubiF.
  2-Polyprenyl-6-methoxy-1,4-benzoquinone <=> 2-Polyprenyl-3-methyl-6-methoxy-1,4-benzoquinone. 2-Polyprenyl-6-methoxy-1,4-benzoquinone + S-Adenosyl-L-methionine <=> 2-Polyprenyl-3-methyl-6-methoxy-1,4-benzoquinone + S-Adenosyl-L-homocysteine (R08774). Catalysed by demethylmenaquinone methyltransferase / 2-methoxy-6-polyprenyl-1,4-benzoquinol methylase: ubiE.
  Carboxynorspermidine <=> Norspermidine. Carboxynorspermidine <=> Norspermidine + CO2 (R09082, EC 4.1.1.96). Catalysed by carboxynorspermidine decarboxylase: nspC (ROSMUCSMR3_00536).
  meso-2,6-Diaminoheptanedioate <=> UDP-N-acetylmuramoyl-L-alanyl-gamma-D-glutamyl-meso-2,6-diaminopimelate. ATP + UDP-N-acetylmuramoyl-L-alanyl-D-glutamate + meso-2,6-Diaminoheptanedioate <=> ADP + Orthophosphate + UDP-N-acetylmuramoyl-L-alanyl-gamma-D-glutamyl-meso-2,6-diaminopimelate (R02788, EC 6.3.2.13). Catalysed by UDP-N-acetylmuramoyl-L-alanyl-D-glutamate--2,6-diaminopimelate ligase: murE (ROSMUCSMR3_03658).
  UDP-N-acetylmuramoyl-L-alanyl-gamma-D-glutamyl-meso-2,6-diaminopimelate <=> UDP-N-acetylmuramoyl-L-alanyl-D-glutamyl-6-carboxy-L-lysyl-D-alanyl-D-alanine. ATP + UDP-N-acetylmuramoyl-L-alanyl-gamma-D-glutamyl-meso-2,6-diaminopimelate + D-Alanyl-D-alanine <=> ADP + Orthophosphate + UDP-N-acetylmuramoyl-L-alanyl-D-glutamyl-6-carboxy-L-lysyl-D-alanyl-D-alanine (R04617, EC 6.3.2.10). Catalysed by UDP-N-acetylmuramoyl-tripeptide--D-alanyl-D-alanine ligase: murF (ROSMUCSMR3_03659).
  UDP-N-acetylmuramoyl-L-alanyl-D-glutamyl-6-carboxy-L-lysyl-D-alanyl-D-alanine <=> Undecaprenyl-diphospho-N-acetylmuramoyl-L-alanyl-D-glutamyl-meso-2,6-diaminopimeloyl-D-alanyl-D-alanine. UDP-N-acetylmuramoyl-L-alanyl-D-glutamyl-6-carboxy-L-lysyl-D-alanyl-D-alanine + di-trans,poly-cis-Undecaprenyl phosphate <=> UMP + Undecaprenyl-diphospho-N-acetylmuramoyl-L-alanyl-D-glutamyl-meso-2,6-diaminopimeloyl-D-alanyl-D-alanine (R05630, EC 2.7.8.13). Catalysed by phospho-N-acetylmuramoyl-pentapeptide-transferase: mraY (ROSMUCSMR3_03660).
  Undecaprenyl-diphospho-N-acetylmuramoyl-L-alanyl-D-glutamyl-meso-2,6-diaminopimeloyl-D-alanyl-D-alanine <=> Undecaprenyl-diphospho-N-acetylmuramoyl-(N-acetylglucosamine)-L-alanyl-D-glutamyl-meso-2,6-diaminopimeloyl-D-alanyl-D-alanine. Undecaprenyl-diphospho-N-acetylmuramoyl-L-alanyl-D-glutamyl-meso-2,6-diaminopimeloyl-D-alanyl-D-alanine + UDP-N-acetyl-alpha-D-glucosamine <=> Undecaprenyl-diphospho-N-acetylmuramoyl-(N-acetylglucosamine)-L-alanyl-D-glutamyl-meso-2,6-diaminopimeloyl-D-alanyl-D-alanine + UDP (R05032, EC 2.4.1.227). Catalysed by UDP-N-acetylglucosamine--N-acetylmuramyl-(pentapeptide) pyrophosphoryl-undecaprenol N-acetylglucosamine transferase: murG (ROSMUCSMR3_01030).
  UDP-glucose <=> D-Glucose 1-phosphate. UDP-glucose + H2O <=> UMP + D-Glucose 1-phosphate (R00287, EC 3.6.1.9). Catalysed by nucleoside triphosphate diphosphatase: mazG.
  D-Glucuronolactone <=> D-Glucarate. D-Glucuronolactone + NAD+ + 2 H2O <=> D-Glucarate + NADH + H+ (R02957, EC 1.2.1.3). Catalysed by aldehyde dehydrogenase (NAD+): gbsA, ald.
  2,5-Dioxopentanoate <=> 2-Oxoglutarate. 2,5-Dioxopentanoate + NAD+ + H2O <=> 2-Oxoglutarate + NADH + H+ (R11768, EC 1.2.1.-). Catalysed by alpha-ketoglutaric semialdehyde dehydrogenase: aldHT (ROSMUCSMR3_03710).
  O-Succinyl-L-homoserine <=> 2-Oxobutanoate. O-Succinyl-L-homoserine + H2O <=> 2-Oxobutanoate + Succinate + Ammonia (R00999, EC 2.5.1.48). Catalysed by cystathionine gamma-synthase: metB.
  O-Succinyl-L-homoserine <=> L-Homocysteine. O-Succinyl-L-homoserine + Hydrogen sulfide <=> L-Homocysteine + Succinate (R01288, EC 2.5.1.48, 2.5.1.-). Catalysed by cystathionine gamma-synthase: metB; O-succinylhomoserine sulfhydrylase: metZ (ROSMUCSMR3_03678).
  Toluate <=> cis-1,2-Dihydroxy-4-methylcyclohexa-3,5-diene-1-carboxylate. Toluate + Oxygen + NADPH + H+ <=> cis-1,2-Dihydroxy-4-methylcyclohexa-3,5-diene-1-carboxylate + NADP+ (R05291, EC 1.14.12.-). Catalysed by benzoate/toluate 1,2-dioxygenase subunit alpha: cbdA; benzoate/toluate 1,2-dioxygenase subunit beta: cbdB; benzoate/toluate 1,2-dioxygenase reductase component: benC.
  cis-1,2-Dihydroxy-4-methylcyclohexa-3,5-diene-1-carboxylate <=> 4-Methylcatechol. cis-1,2-Dihydroxy-4-methylcyclohexa-3,5-diene-1-carboxylate + NADP+ <=> 4-Methylcatechol + CO2 + NADPH + H+ (R05293, EC 1.3.1.67). Catalysed by dihydroxycyclohexadiene carboxylate dehydrogenase: lvr.
  Indole-3-acetaldehyde <=> Indole-3-acetate. Indole-3-acetaldehyde + NAD+ + H2O <=> Indole-3-acetate + NADH + H+ (R02678, EC 1.2.1.3). Catalysed by aldehyde dehydrogenase (NAD+): gbsA, ald.
  (Indol-3-yl)acetamide <=> Indole-3-acetate. (Indol-3-yl)acetamide + H2O <=> Indole-3-acetate + Ammonia (R03096, EC 3.5.1.4). Catalysed by amidase: amiE.
  (Indol-3-yl)acetamide <=> 3-Indoleacetonitrile. (Indol-3-yl)acetamide <=> 3-Indoleacetonitrile + H2O (R04020, EC 4.2.1.84). Catalysed by nitrile hydratase subunit beta: nthB (ROSMUCSMR3_02600).
  3-Indoleacetonitrile <=> Indole-3-acetate. 3-Indoleacetonitrile + 2 H2O <=> Indole-3-acetate + Ammonia (R03093, EC 3.5.5.1). Catalysed by nitrilase: nitA.
  3-Hydroxyanthranilate <=> Cinnavalininate. 2 3-Hydroxyanthranilate + 4 Oxygen <=> Cinnavalininate + 2 Superoxide + 2 Hydrogen peroxide + 2 H+ (R02670, EC 1.11.1.21, 1.11.1.6). Catalysed by catalase: katA; catalase-peroxidase: katG.
  Nicotinate D-ribonucleotide <=> Nicotinate. Nicotinate D-ribonucleotide + Diphosphate + ADP + Orthophosphate <=> Nicotinate + 5-Phospho-alpha-D-ribose 1-diphosphate + ATP + H2O + H+ (R01724, EC 6.3.4.21). Catalysed by nicotinate phosphoribosyltransferase: pncB (ROSMUCSMR3_02257).
  Nicotinate D-ribonucleotide <=> Deamino-NAD+. Deamino-NAD+ + H2O <=> AMP + Nicotinate D-ribonucleotide (R03004, EC 3.6.1.22, 3.6.1.9). Catalysed by NAD+ diphosphatase: nudC (ROSMUCSMR3_01515); nucleoside triphosphate diphosphatase: mazG.
  Nicotinate D-ribonucleotide <=> Nicotinate D-ribonucleoside. Nicotinate D-ribonucleotide + H2O <=> Nicotinate D-ribonucleoside + Orthophosphate (R03346, EC 3.1.3.5). Catalysed by 5'/3'-nucleotidase: surE.
  NAD+ <=> NADP+. ATP + NAD+ <=> ADP + NADP+ (R00104, EC 2.7.1.23). Catalysed by NAD+ kinase: ppnK (ROSMUCSMR3_03813).
  NAD+ <=> NADP+. NADPH + NAD+ <=> NADP+ + NADH (R00112, EC 1.6.1.1). Catalysed by NAD(P) transhydrogenase: sthA (ROSMUCSMR3_02228).
  NAD+ <=> NADP+. NADPH + NAD+ + H+ <=> NADP+ + NADH + H+ (R13176, EC 7.1.1.1). Catalysed by proton-translocating NAD(P)+ transhydrogenase subunit alpha: pntA (ROSMUCSMR3_01176); proton-translocating NAD(P)+ transhydrogenase subunit beta: pntB (ROSMUCSMR3_01175).
  dGDP <=> dGTP. dGTP + Pyruvate <=> dGDP + Phosphoenolpyruvate (R01858, EC 2.7.1.40). Catalysed by pyruvate kinase: ttuE.
  dGDP <=> dGMP. ATP + dGMP <=> ADP + dGDP (R02090, EC 2.7.4.8). Catalysed by guanylate kinase: gmk.
  dCDP <=> dCMP. ATP + dCMP <=> ADP + dCDP (R01665, EC 2.7.4.25). Catalysed by CMP/dCMP kinase: cmk.
  4-Methyl-2-oxopentanoate <=> L-Leucine. L-Leucine + H2O + NAD+ <=> 4-Methyl-2-oxopentanoate + Ammonia + NADH + H+ (R01088, EC 1.4.1.9). Catalysed by leucine dehydrogenase: ldh.
  L-Alanine <=> Pyruvate. L-Alanine + NAD+ + H2O <=> Pyruvate + Ammonia + NADH + H+ (R00396, EC 1.4.1.1). Catalysed by alanine dehydrogenase: ald (ROSMUCSMR3_02160).
  L-Alanine <=> D-Alanine (R00401, EC 5.1.1.1). Catalysed by alanine racemase: dadX (ROSMUCSMR3_00156).
  (1R,6S)-1,6-Dihydroxycyclohexa-2,4-diene-1-carboxylate <=> Benzoate. Benzoate + NADPH + H+ + Oxygen <=> (1R,6S)-1,6-Dihydroxycyclohexa-2,4-diene-1-carboxylate + NADP+ (R05622, EC 1.14.12.10). Catalysed by benzoate/toluate 1,2-dioxygenase subunit alpha: cbdA; benzoate/toluate 1,2-dioxygenase subunit beta: cbdB; benzoate/toluate 1,2-dioxygenase reductase component: benC.
  2,3-Dihydroxytoluene <=> 2-Hydroxy-6-keto-2,4-heptadienoate. 2,3-Dihydroxytoluene + Oxygen <=> 2-Hydroxy-6-keto-2,4-heptadienoate (R04089, EC 1.13.11.2). Catalysed by catechol 2,3-dioxygenase: catE.
  Formate <=> CO2. Formate + NAD+ <=> H+ + CO2 + NADH (R00519, EC 1.17.1.9). Catalysed by formate dehydrogenase major subunit: ROSMUCSMR3_00815, fdhF (ROSMUCSMR3_03140), ROSMUCSMR3_03947; formate dehydrogenase iron-sulfur subunit: fdhB1 (ROSMUCSMR3_03141), hndC (ROSMUCSMR3_03946); formate dehydrogenase subunit delta: ROSMUCSMR3_03949; formate dehydrogenase subunit gamma: fdoI (ROSMUCSMR3_03142), hndA (ROSMUCSMR3_03945); formate dehydrogenase beta subunit: nqo1 (ROSMUCSMR3_03671).
  Formyl-CoA <=> Oxalyl-CoA. Oxalyl-CoA <=> Formyl-CoA + CO2 (R01908, EC 4.1.1.8). Catalysed by oxalyl-CoA decarboxylase: oxc (ROSMUCSMR3_01014).
  Formyl-CoA + Oxalate <=> Oxalyl-CoA + Formate. Formyl-CoA + Oxalate <=> Formate + Oxalyl-CoA (R07290, EC 2.8.3.16). Catalysed by formyl-CoA transferase: frc (ROSMUCSMR3_01013).
  L-Citrulline <=> L-Arginine. L-Arginine + H2O <=> L-Citrulline + Ammonia (R00552, EC 3.5.3.6). Catalysed by arginine deiminase: arcA (ROSMUCSMR3_04168).
  4-Guanidinobutanamide <=> 4-Guanidinobutanoate. 4-Guanidinobutanamide + H2O <=> 4-Guanidinobutanoate + Ammonia (R03180, EC 3.5.1.4). Catalysed by amidase: amiE.
  5-Guanidino-2-oxopentanoate <=> 4-Guanidinobutanal. 5-Guanidino-2-oxopentanoate <=> 4-Guanidinobutanal + CO2 (R03178, EC 4.1.1.75). Catalysed by 5-guanidino-2-oxopentanoate decarboxylase: aruI (ROSMUCSMR3_00989).
  D-Arginine <=> 5-Guanidino-2-oxopentanoate. D-Arginine + 2-Oxo acid <=> 5-Guanidino-2-oxopentanoate + D-Amino acid (R02924, EC 2.6.1.21). Catalysed by D-alanine transaminase: dat.
  L-Arginine <=> 5-Guanidino-2-oxopentanoate. L-Arginine + Pyruvate <=> 5-Guanidino-2-oxopentanoate + L-Alanine (R08197, EC 2.6.1.84). Catalysed by arginine:pyruvate transaminase: aruH (ROSMUCSMR3_01198).
  Indole <=> L-Tryptophan. L-Serine + Indole <=> L-Tryptophan + H2O (R00674, EC 4.2.1.20). Catalysed by tryptophan synthase alpha chain: trpA; tryptophan synthase beta chain: trpB.
  Pyridoxal phosphate <=> Pyridoxamine phosphate. Pyridoxamine phosphate + H2O + Oxygen <=> Pyridoxal phosphate + Ammonia + Hydrogen peroxide (R00277, EC 1.4.3.5). Catalysed by pyridoxamine 5'-phosphate oxidase: pdxH.
  O-Phospho-L-serine <=> L-Cysteine. O-Phospho-L-serine + Hydrogen sulfide <=> L-Cysteine + Orthophosphate (R07274, EC 2.5.1.47). Catalysed by cysteine synthase: cysK.
  Thymine <=> Thymidine. Thymidine + Orthophosphate <=> Thymine + 2-Deoxy-D-ribose 1-phosphate (R01570, EC 2.4.2.4). Catalysed by thymidine phosphorylase: deoA (ROSMUCSMR3_04186).
  dTTP <=> dTMP. dTTP + H2O <=> dTMP + Diphosphate (R11323, EC 3.6.1.9). Catalysed by nucleoside triphosphate diphosphatase: mazG.
  Thymidine <=> dTMP. dTMP + H2O <=> Thymidine + Orthophosphate (R01569, EC 3.1.3.5). Catalysed by 5'/3'-nucleotidase: surE.
  3-Hydroxypimeloyl-CoA <=> 3-Oxopimeloyl-CoA. 3-Hydroxypimeloyl-CoA + NAD+ <=> 3-Oxopimeloyl-CoA + NADH + H+ (R05305, EC 1.1.1.35). Catalysed by 3-hydroxyacyl-CoA dehydrogenase / enoyl-CoA hydratase / 3-hydroxybutyryl-CoA epimerase: fadJ; 3-hydroxyacyl-CoA dehydrogenase: fadB.
  Biotin <=> Biotinyl-5'-AMP. ATP + Biotin <=> Diphosphate + Biotinyl-5'-AMP (R01074, EC 6.3.4.15). Catalysed by BirA family transcriptional regulator, biotin operon repressor / biotin---[acetyl-CoA-carboxylase] ligase: birA (ROSMUCSMR3_00512).
  Biotinyl-5'-AMP <=> Holo-[carboxylase]. Biotinyl-5'-AMP + Apo-[carboxylase] <=> AMP + Holo-[carboxylase] (R05145, EC 6.3.4.15). Catalysed by BirA family transcriptional regulator, biotin operon repressor / biotin---[acetyl-CoA-carboxylase] ligase: birA.
  (S)-Ureidoglycine <=> (S)-Ureidoglycolate. (S)-Ureidoglycine + H2O <=> (S)-Ureidoglycolate + Ammonia (R05554, EC 3.5.3.26). Catalysed by (S)-ureidoglycine aminohydrolase: allE (ROSMUCSMR3_02728).
  (S)-Ureidoglycolate <=> Urea. (S)-Ureidoglycolate <=> Glyoxylate + Urea (R00776, EC 4.3.2.3). Catalysed by ureidoglycolate lyase: allA (ROSMUCSMR3_02727).
  Urea <=> HCO3-. Urea + 2 H2O <=> HCO3- + 2 Ammonia (R13420, EC 3.5.1.5). Catalysed by urease subunit beta: ureB (ROSMUCSMR3_02576); urease subunit gamma: ureA1 (ROSMUCSMR3_02574); urease subunit gamma/beta: ureA (ROSMUCSMR3_01156).
  HCO3- <=> CO2. HCO3- + H+ <=> CO2 + H2O (R10092, EC 4.2.1.1). Catalysed by carbonic anhydrase: cynT (ROSMUCSMR3_02393).
  4a-Hydroxytetrahydrobiopterin <=> Dihydrobiopterin. 4a-Hydroxytetrahydrobiopterin <=> Dihydrobiopterin + H2O (R04734, EC 4.2.1.96). Catalysed by 4a-hydroxytetrahydrobiopterin dehydratase: phhB (ROSMUCSMR3_03233).
  1-Hydroxy-1,2-dihydrolycopene <=> 3,4-Dihydroanhydrorhodovibrin. 1-Hydroxy-1,2-dihydrolycopene + S-Adenosyl-L-methionine <=> 3,4-Dihydroanhydrorhodovibrin + S-Adenosyl-L-homocysteine (R07527, EC 2.1.1.210). Catalysed by demethylspheroidene O-methyltransferase: crtF.
  3,4-Dihydroanhydrorhodovibrin <=> 3',4'-Dihydrorhodovibrin. 3,4-Dihydroanhydrorhodovibrin + H2O <=> 3',4'-Dihydrorhodovibrin (R07528, EC 4.2.1.131). Catalysed by carotenoid 1,2-hydratase: crtC.
  3',4'-Dihydrorhodovibrin <=> 3,4,3',4'-Tetrahydrospirilloxanthin. 3',4'-Dihydrorhodovibrin + S-Adenosyl-L-methionine <=> 3,4,3',4'-Tetrahydrospirilloxanthin + S-Adenosyl-L-homocysteine (R07529, EC 2.1.1.210). Catalysed by demethylspheroidene O-methyltransferase: crtF.
  Spirilloxanthin <=> 2-Ketospirilloxanthin. Spirilloxanthin + 2 Oxygen + 4 Reduced ferredoxin + 4 H+ <=> 2-Ketospirilloxanthin + 3 H2O + 4 Oxidized ferredoxin (R07525, EC 1.14.15.9). Catalysed by spheroidene monooxygenase: crtA.
  2-Ketospirilloxanthin <=> 2,2'-Diketospirilloxanthin. 2-Ketospirilloxanthin + 2 Oxygen + 4 Reduced ferredoxin + 4 H+ <=> 2,2'-Diketospirilloxanthin + 3 H2O + 4 Oxidized ferredoxin (R07526, EC 1.14.15.9). Catalysed by spheroidene monooxygenase: crtA.
  (2R)-3-Sulfolactate <=> 3-Sulfopyruvate. (2R)-3-Sulfolactate + NADP+ <=> 3-Sulfopyruvate + NADPH + H+ (R07137, EC 1.1.1.338). Catalysed by (2R)-3-sulfolactate dehydrogenase (NADP+): comC (ROSMUCSMR3_03370).
  S-(Hydroxymethyl)glutathione <=> S-Formylglutathione. S-(Hydroxymethyl)glutathione + NAD+ <=> S-Formylglutathione + NADH + H+ (R06983, EC 1.1.1.284). Catalysed by S-(hydroxymethyl)glutathione dehydrogenase / alcohol dehydrogenase: flhA.
  S-Formylglutathione <=> Formate. S-Formylglutathione + H2O <=> Formate + Glutathione (R00527, EC 3.1.2.12). Catalysed by S-formylglutathione hydrolase: fghA (ROSMUCSMR3_02227).
  Methylamine <=> N-Methyl-L-glutamate. Methylamine + L-Glutamate <=> Ammonia + N-Methyl-L-glutamate (R01586, EC 2.1.1.21). Catalysed by methylamine---glutamate N-methyltransferase subunit A: glmS (ROSMUCSMR3_00033); methylamine---glutamate N-methyltransferase subunit C: gltA (ROSMUCSMR3_00031).
  Dimethylamine <=> Methylamine. Dimethylamine + H2O + Electron-transferring flavoprotein <=> Methylamine + Formaldehyde + Reduced electron-transferring flavoprotein (R01588, EC 1.5.8.1). Catalysed by dimethylamine/trimethylamine dehydrogenase: tmd (ROSMUCSMR3_03636).
  Trimethylamine <=> Dimethylamine. Trimethylamine + H2O + Electron-transferring flavoprotein <=> Dimethylamine + Formaldehyde + Reduced electron-transferring flavoprotein (R02511, EC 1.5.8.2). Catalysed by dimethylamine/trimethylamine dehydrogenase: tmd.
  Trimethylamine N-oxide <=> Dimethylamine. Trimethylamine N-oxide <=> Dimethylamine + Formaldehyde (R02512, EC 4.1.2.32). Catalysed by trimethylamine-oxide aldolase: gcvT.
  Molybdoenzyme molybdenum cofactor <=> Guanylyl molybdenum cofactor. Molybdoenzyme molybdenum cofactor + GTP <=> Guanylyl molybdenum cofactor + Diphosphate (R11581, EC 2.7.7.77). Catalysed by molybdenum cofactor guanylyltransferase: mobA (ROSMUCSMR3_00870).
  Molybdoenzyme molybdenum cofactor <=> Cytidylyl molybdenum cofactor. Molybdoenzyme molybdenum cofactor + CTP <=> Cytidylyl molybdenum cofactor + Diphosphate (R11582, EC 2.7.7.76). Catalysed by molybdenum cofactor cytidylyltransferase: ROSMUCSMR3_00358, ROSMUCSMR3_00558.
  5-Oxoproline <=> L-Glutamate. ATP + 5-Oxoproline + 2 H2O <=> ADP + Orthophosphate + L-Glutamate (R00251, EC 3.5.2.9). Catalysed by 5-oxoprolinase (ATP-hydrolysing): apc3 (ROSMUCSMR3_02053).
  Propanoate <=> Propanoyl-CoA. ATP + Propanoate + CoA <=> AMP + Diphosphate + Propanoyl-CoA (R00925, EC 6.2.1.1, 6.2.1.17). Catalysed by acetyl-CoA synthetase: acsA; propionyl-CoA synthetase: acsA (ROSMUCSMR3_03810).
  Propanoate <=> Propanoyl phosphate. ATP + Propanoate <=> ADP + Propanoyl phosphate (R01353, EC 2.7.2.1). Catalysed by acetate kinase: ackA.
  4-Aminobutyraldehyde <=> 4-Aminobutanoate. 4-Aminobutyraldehyde + NADP+ + H2O <=> 4-Aminobutanoate + NADPH + H+ (R01986, EC 1.2.1.3). Catalysed by aldehyde dehydrogenase (NAD+): gbsA, ald.
  4-Aminobutyraldehyde <=> 4-Aminobutanoate. 4-Aminobutyraldehyde + NAD+ + H2O <=> 4-Aminobutanoate + NADH + H+ (R02549, EC 1.2.1.3). Catalysed by aldehyde dehydrogenase (NAD+): gbsA, ald.
  Carboxyspermidine <=> Spermidine. Carboxyspermidine <=> Spermidine + CO2 (R09081, EC 4.1.1.96). Catalysed by carboxynorspermidine decarboxylase: nspC.
  3,4-Dihydroxymandelaldehyde <=> 3,4-Dihydroxyphenylethyleneglycol. 3,4-Dihydroxyphenylethyleneglycol + NAD+ <=> 3,4-Dihydroxymandelaldehyde + NADH + H+ (R04880, EC 1.1.1.1). Catalysed by S-(hydroxymethyl)glutathione dehydrogenase / alcohol dehydrogenase: flhA.
  Creatinine <=> Creatine. Creatinine + H2O <=> Creatine (R01884, EC 3.5.2.10). Catalysed by creatinine amidohydrolase: crnA (ROSMUCSMR3_02682).
  L-Glutamate 5-semialdehyde <=> L-Glutamate. L-Glutamate 5-semialdehyde + NAD+ + H2O <=> L-Glutamate + NADH + H+ (R00245, EC 1.2.1.88). Catalysed by RHH-type transcriptional regulator, proline utilization regulon repressor / proline dehydrogenase / delta 1-pyrroline-5-carboxylate dehydrogenase: putA.
  3'-Phosphoadenylyl sulfate <=> Adenylyl sulfate. 3'-Phosphoadenylyl sulfate + H2O <=> Adenylyl sulfate + Orthophosphate (R00508, EC 3.1.3.7). Catalysed by 3'(2'), 5'-bisphosphate nucleotidase: cysQ (ROSMUCSMR3_02190).
  D-Galactose <=> D-Galactono-1,4-lactone. D-Galactose + NAD+ <=> D-Galactono-1,4-lactone + NADH + H+ (R01094, EC 1.1.1.48). Catalysed by galactose dehydrogenase: xylB (ROSMUCSMR3_00498).
  D-Galactose <=> D-Galactono-1,4-lactone. D-Galactose + NADP+ <=> D-Galactono-1,4-lactone + NADPH + H+ (R01097, EC 1.1.1.120, 1.1.1.48). Catalysed by galactose dehydrogenase: xylB.
  sn-Glycerol 3-phosphate <=> Glycerone phosphate. sn-Glycerol 3-phosphate + NAD+ <=> Glycerone phosphate + NADH + H+ (R00842, EC 1.1.1.94). Catalysed by glycerol-3-phosphate dehydrogenase (NAD(P)+): gpsA (ROSMUCSMR3_02108).
  sn-Glycerol 3-phosphate <=> Glycerone phosphate. sn-Glycerol 3-phosphate + NADP+ <=> Glycerone phosphate + NADPH + H+ (R00844, EC 1.1.1.94). Catalysed by glycerol-3-phosphate dehydrogenase (NAD(P)+): gpsA.
  sn-Glycerol 3-phosphate <=> Glycerol. ATP + Glycerol <=> ADP + sn-Glycerol 3-phosphate (R00847, EC 2.7.1.30). Catalysed by glycerol kinase: glpK (ROSMUCSMR3_02715).
  sn-Glycerol 3-phosphate <=> Glycerone phosphate. sn-Glycerol 3-phosphate + FAD <=> Glycerone phosphate + FADH2 (R00848, EC 1.1.5.3). Catalysed by glycerol-3-phosphate dehydrogenase: glpD (ROSMUCSMR3_02708).
